AGORA 1.03 Clostridium botulinum Bf: Pentose phosphate pathway
Organism: Clostridium botulinum Bf
14 reactions and 16 genes.

reaction | equation | compartment | EC | gene rule | PMID
Deoxyribokinase | ATP + 2-deoxy-D-ribose -> 2-deoxy-D-ribose 5-phosphate(2-) + ADP + proton | cytosol | 2.7.1.15 | g.1519.peg.723 | -
2-Deoxy-D-ribose-5-phosphate acetaldehyde-lyase | 2-deoxy-D-ribose 5-phosphate(2-) <-> acetaldehyde + Glyceraldehyde 3-phosphate | cytosol | - | g.1519.peg.844 | -
2-dehydro-3-deoxy-D-gluconate-6-phosphate | 2-Dehydro-3-deoxy-D-gluconate 6-phosphate <-> Glyceraldehyde 3-phosphate + pyruvate | cytosol | - | 445336.4.peg.852 | -
Transaldolase | Glyceraldehyde 3-phosphate + Sedoheptulose 7-phosphate <-> D-Erythrose 4-phosphate + D-Fructose 6-phosphate | cytosol | 2.2.1.2 | 445336.4.peg.2548 or 445336.4.peg.3768 or 445336.4.peg.696 | -
Sedoheptulose 1,7-bisphosphate D-glyceraldehyde-3-phosphate-lyase | Sedoheptulose 1,7-bisphosphate <-> Dihydroxyacetone phosphate + D-Erythrose 4-phosphate | cytosol | 4.1.2, 4.1.2.13 | g.1519.peg.3697 | -
Transketolase | D-Erythrose 4-phosphate + D-xylulose 5-phosphate(2-) <-> D-Fructose 6-phosphate + Glyceraldehyde 3-phosphate | cytosol | 2.2.1.1 | 445336.4.peg.714 or 445336.4.peg.715 | -
Transketolase | alpha-D-Ribose 5-phosphate + D-xylulose 5-phosphate(2-) <-> Glyceraldehyde 3-phosphate + Sedoheptulose 7-phosphate | cytosol | 2.2.1.1 | 445336.4.peg.714 or 445336.4.peg.715 | -
ATPSedoheptulose 7-phosphate 1-phosphotransferase | ATP + Sedoheptulose 7-phosphate -> ADP + proton + Sedoheptulose 1,7-bisphosphate | cytosol | 2.7.1, 2.7.1.11 | g.1519.peg.3243 | -
Phosphopentomutase | alpha-D-Ribose 1-phosphate <-> alpha-D-Ribose 5-phosphate | cytosol | 5.4.2, 5.4.2.2, 5.4.2.7 | g.1519.peg.2640 | -
Phosphoribosylpyrophosphate Synthetase | ATP + alpha-D-Ribose 5-phosphate <-> AMP + proton + 5-Phospho-alpha-D-ribose 1-diphosphate | cytosol | 2.7.6.1 | g.1519.peg.1062 | -
Ribose-5-Phosphate Isomerase | alpha-D-Ribose 5-phosphate <-> D-ribulose 5-phosphate(2-) | cytosol | 5.3.1.6 | 445336.4.peg.1009 | -
Ribulose 5-Phosphate 3-Epimerase | D-ribulose 5-phosphate(2-) <-> D-xylulose 5-phosphate(2-) | cytosol | 5.1.3.1 | g.1519.peg.71 | -
Ribokinase | ATP + D-ribose -> ADP + proton + alpha-D-Ribose 5-phosphate | cytosol | 2.7.1.15 | g.1519.peg.723 | -
D-Ribulokinase | ATP + D-ribulose -> ADP + proton + D-ribulose 5-phosphate(2-) | cytosol | - | g.1519.peg.1847 or g.1519.peg.4003 | -

Genes: g.1519.peg.723, g.1519.peg.844, 445336.4.peg.852, g.1519.peg.3697, g.1519.peg.3243, g.1519.peg.2640, g.1519.peg.1062, g.1519.peg.1847, g.1519.peg.4003, g.1519.peg.71, 445336.4.peg.1009, 445336.4.peg.2548, 445336.4.peg.3768, 445336.4.peg.696, 445336.4.peg.714, 445336.4.peg.715